Valine, leucine, and isoleucine metabolism in Pseudomonas aeruginosa SJTD 1
Subsystem of AGORA2 Pseudomonas aeruginosa SJTD 1, a genome-scale metabolic model of Pseudomonas aeruginosa SJTD 1, version 2.01. It holds 55 reactions and 102 genes.
Reactions are grouped by the subsystem they have in other AGORA2 strains.

reaction | equation | compartment | EC | gene rule | PMID
(S)-2-methylbutanoyl-CoA:enzyme N6-(dihydrolipoyl)lysine S-(2-methylbutanoyl)transferase | 2-methylbutanoyl-CoA(4-) + dihydrolipoamide ⇌ S-(2-Methylbutanoyl)-dihydrolipoamide + CoA | cytoplasm | 2.3.1.168 | A214_RS25680 or A214_RS19520 | -
3-methylbutanoyl-CoA:enzyme N6-(dihydrolipoyl)lysine | dihydrolipoamide + Isovaleryl-CoA ⇌ S-(2-Methylbutanoyl)-dihydrolipoamide + CoA | cytoplasm | 2.3.1.168 | A214_RS25680 or A214_RS19520 | -
LPAMMBT2 | 2-Methyl-1-hydroxybutyl-TPP + lipoamide ⇌ S-(2-Methylbutanoyl)-dihydrolipoamide + Thiamine diphosphate | cytoplasm | 1.2.4.4 | (A214_RS25690 or A214_RS19510) and (A214_RS19515 or A214_RS25685) | -
Branched-chain alpha-keto acid dehydrogenase, E1 component, beta subunit (EC 1.2.4.4) | 3-methyl-2-oxobutanoate + H+ + Thiamine diphosphate → 2-Methyl-1-hydroxypropyl-TPP + CO2 | cytoplasm | 1.2.4.4 | (A214_RS19515 or A214_RS25685) and (A214_RS19510 or A214_RS25690) | -
LPAMMPT | 2-Methyl-1-hydroxypropyl-TPP + lipoamide ⇌ S-(2-Methylpropanoyl)-dihydrolipoamide + Thiamine diphosphate | cytoplasm | 1.2.4.4 | (A214_RS25690 or A214_RS19510) and (A214_RS19515 or A214_RS25685) | -
2-methylpropanoyl-coa[c]:enzyme N6-(dihydrolipoyl)lysine | dihydrolipoamide + isobutyryl-CoA(4-) ⇌ S-(2-Methylpropanoyl)-dihydrolipoamide + CoA | cytoplasm | 2.3.1.168 | A214_RS25680 or A214_RS19520 | -
3 methyl 2 oxopentanoate decarboxylase | 3-methyl-2-oxopentanoate + H+ + Thiamine diphosphate → 2-Methyl-1-hydroxybutyl-TPP + CO2 | cytoplasm | 1.2.4.4 | (A214_RS25690 or A214_RS19510) and (A214_RS19515 or A214_RS25685) | -
4-methyl-2-oxopentanoate decarboxylase | 4-methyl-2-oxopentanoate + H+ + Thiamine diphosphate → 3-Methyl-1-hydroxybutyl-TPP + CO2 | cytoplasm | 1.2.4.4 | (A214_RS25690 or A214_RS19510) and (A214_RS19515 or A214_RS25685) | -
LPAMMBT | 3-Methyl-1-hydroxybutyl-TPP + lipoamide ⇌ S-(3-Methylbutanoyl)-dihydrolipoamide + Thiamine diphosphate | cytoplasm | 1.2.4.4 | (A214_RS25690 or A214_RS19510) and (A214_RS25685 or A214_RS19515) | -
(S)-2-Aceto-2-hydroxybutanoate pyruvate-lyase (carboxylating) | 2-Oxobutanoate + Hydroxy ethyl Thiamin diphosphate ⇌ (S)-2-Aceto-2-hydroxybutanoate + Thiamine diphosphate | cytoplasm | 2.2.1.6 | 1193501.3.1485_7.peg or 1193501.3.1486_6.peg | -
(S)-2-Aceto-2-hydroxybutanoate isomerase | (S)-2-Aceto-2-hydroxybutanoate ⇌ (R)-3-Hydroxy-3-methyl-2-oxopentanoate | cytoplasm | 1.1.1.86, 5.4.99.3 | A214_RS09285 or WP_003095066.1 or A214_RS09285 or WP_003095066.1 | -
(R)-2,3-Dihydroxy-3-methylpentanoate:NADP+ oxidoreductase | (R)-2,3-Dihydroxy-3-methylpentanoate + NADP+ ⇌ (R)-3-Hydroxy-3-methyl-2-oxopentanoate + H+ + NADPH | cytoplasm | 1.1.1.86 | A214_RS09285 or WP_003095066.1 or WP_003095066.1 or A214_RS09285 | -
ketol-acid reductoisomerase (2-Acetolactate) | (S)-2-Aceto-2-hydroxybutanoate + H+ + NADPH ⇌ (R)-2,3-Dihydroxy-3-methylpentanoate + NADP+ | cytoplasm | 1.1.1.86 | 1193501.3.1484.peg | -
Dihydroxy-acid dehydratase (2,3-dihydroxy-3-methylpentanoate) | (R)-2,3-Dihydroxy-3-methylpentanoate → 3-methyl-2-oxopentanoate + H2O | cytoplasm | 4.2.1.9 | 1193501.3.1216.peg | -
Isoleucine Transaminase | 2-Oxoglutarate + L-isoleucine ⇌ 3-methyl-2-oxopentanoate + L-glutamate | cytoplasm | 2.6.1.42 | 1193501.3.1819_18.peg | -
Leucine Transaminase | 2-Oxoglutarate + L-leucine ⇌ 4-methyl-2-oxopentanoate + L-glutamate | cytoplasm | 2.6.1.42, 2.6.1.6, 2.6.1.67 | 1193501.3.1819_18.peg | -
2-oxoisovalerate dehydrogenase (acylating; 4-methyl-2-oxopentaoate) | 4-methyl-2-oxopentanoate + CoA + NAD+ ⇌ CO2 + Isovaleryl-CoA + NADH | cytoplasm | 1.2.1.25 | - | -
3-Methylbutanoyl-CoA:(acceptor) 2,3-oxidoreductase | FAD + Isovaleryl-CoA ⇌ 3-methylbut-2-enoyl-CoA(4-) + FADH2 | cytoplasm | 1.3.8.4 | A214_RS18345 or WP_010794101.1 or A214_RS19490 | -
Methylcrotonyl-CoA carboxylase | 3-methylbut-2-enoyl-CoA(4-) + ATP + Bicarbonate ⇌ trans-3-methylglutaconyl-CoA(5-) + ADP + H+ + phosphate | cytoplasm | 6.4.1.4 | A214_RS18330 or (A214_RS18340 and unknown gene) | -
(S)-3-Hydroxy-3-methylglutaryl-CoA hydro-lyase | Hydroxymethylglutaryl-CoA ⇌ trans-3-methylglutaconyl-CoA(5-) + H2O | cytoplasm | 4.2.1.18 | A214_RS18335 or A214_RS18335 | -
Valine Transaminase | 2-Oxoglutarate + L-valine ⇌ 3-methyl-2-oxobutanoate + L-glutamate | cytoplasm | 2.6.1.42, 2.6.1.6 | 1193501.3.1819_18.peg | -
3-methyl-2-oxobutanoate synthase | 3-Carboxy-3-hydroxy-4-methylpentanoate + CoA + H+ ⇌ 3-methyl-2-oxobutanoate + Acetyl-CoA + H2O | cytoplasm | 2.3.3.13, 4.1.3.12 | 1193501.3.3229.peg or 1193501.3.350.peg | -
Valine dehydrogenase (NAD+) | H2O + NAD+ + L-valine ⇌ 3-methyl-2-oxobutanoate + H+ + NADH + Ammonium | cytoplasm | 1.4.1.23 | 1193501.3.5600.peg | -
2-oxoisovalerate dehydrogenase (acylating; 3-methyl-2-oxobutanoate) | 3-methyl-2-oxobutanoate + CoA + NAD+ → CO2 + isobutyryl-CoA(4-) + NADH | cytoplasm | 1.2.1.25 | - | -
acyl-CoA dehydrogenase (Isobutiryl-CoA) | 2 isobutyryl-CoA(4-) + O2 → 2 2-Methylprop-2-enoyl-CoA + 2 H2O | cytoplasm | 1.3.8.1 | A214_RS07820 or WP_003114543.1 or A214_RS10745 or A214_RS16345 or A214_RS21065 | -
2-Methylpropanoyl-coa[c]:(acceptor) 2,3-oxidoreductase | FAD + isobutyryl-CoA(4-) ⇌ 2-Methylprop-2-enoyl-CoA + FADH2 | cytoplasm | 1.3.8.1, 1.3.8.7, 1.3.99.12 | A214_RS11905 or A214_RS14185 or A214_RS07735 or A214_RS07740 or A214_RS13355 or A214_RS13345 or A214_RS12630 | -
Valine-pyruvate aminotransferase, reversible | Pyruvate + L-valine ⇌ 3-methyl-2-oxobutanoate + L-alanine | cytoplasm | 2.6.1.66 | 1193501.3.1515.peg | -
pyruvatethiamin diphosphate acetaldehydetransferase | H+ + Pyruvate + Thiamine diphosphate → CO2 + Hydroxy ethyl Thiamin diphosphate | cytoplasm | 2.2.1.6 | (A214_RS09275 and (A214_RS09280 or WP_003095069.1)) or WP_003114556.1 or A214_RS07630 or WP_003101357.1 | -
2-Acetolactate pyruvate-lyase (carboxylating) | (S)-2-Acetolactate + Thiamine diphosphate ⇌ Hydroxy ethyl Thiamin diphosphate + Pyruvate | cytoplasm | 2.2.1.6 | 1193501.3.1485_7.peg or 1193501.3.1486_6.peg | -
acetolactate synthase | H+ + 2 Pyruvate → (S)-2-Acetolactate + CO2 | cytoplasm | 2.2.1.6 | WP_003101357.1 | -
(S)-2-Acetolactate isomerase | (S)-2-Acetolactate ⇌ 2-Oxo-3-hydroxyisovalerate | cytoplasm | 5.4.99.3, 1.1.1.86 | 1193501.3.1484.peg | -
ketol-acid reductoisomerase (2,3-dihydroxy-3-methylbutanoate) | (R)-2,3-Dihydroxy-3-methylbutanoate + NADP+ ⇌ 2-Oxo-3-hydroxyisovalerate + H+ + NADPH | cytoplasm | 1.1.1.86 | 1193501.3.1484.peg | -
ketol-acid reductoisomerase (2,3-dihydroxy-3-methylbutanoate) | (R)-2,3-Dihydroxy-3-methylbutanoate + NADP+ ⇌ (S)-2-Acetolactate + H+ + NADPH | cytoplasm | 1.1.1.86 | 1193501.3.1484.peg | -
Lipoamide synthase | S-Acetyldihydrolipoamide + Thiamine diphosphate → Hydroxy ethyl Thiamin diphosphate + lipoamide | cytoplasm | 1.2.4.1 | WP_003114556.1 or A214_RS07630 | -
(S)-2-methylbutanoyl-coa[c]:acceptor 2,3-oxidoreductase | 2-methylbutanoyl-CoA(4-) + FAD ⇌ 2-methylcrotonoyl-CoA(4-) + FADH2 | cytoplasm | 1.3.8.1, 1.3.8.7, 1.3.99.12 | A214_RS11905 or A214_RS07740 or A214_RS07735 or A214_RS14185 or A214_RS12630 or A214_RS13345 or A214_RS13355 | -
3-hydroxyisobutyryl-CoA hydrolase | (S)-3-Hydroxyisobutyryl-CoA + H2O → 3-hydroxy-2-methylpropanoate + CoA + H+ | cytoplasm | 3.1.2.4 | A214_RS11895 or A214_RS11895 | -
3 hydroxyisobutyrate dehydrogenase | 3-hydroxy-2-methylpropanoate + NAD+ → 2-methyl-3-oxopropanoate + H+ + NADH | cytoplasm | 1.1.1.31 | WP_017148911.1 or A214_RS26350 or A214_RS11890 or WP_003113156.1 or WP_003117505.1 or A214_RS16330 or A214_RS21075 or WP_017148381.1 or WP_017148926.1 or A214_RS16890 or A214_RS06745 or WP_014603074.1 or A214_RS23580 or WP_003102518.1 or A214_RS05715 or WP_017148665.1 or WP_017148911.1 or A214_RS11890 or A214_RS26350 or WP_003113156.1 or WP_003117505.1 | -
methylmalonate-semialdehyde dehydrogenase | 2-methyl-3-oxopropanoate + CoA + NAD+ → CO2 + NADH + Propanoyl-CoA | cytoplasm | 1.2.1.27 | A214_RS11910 or A214_RS04125 or A214_RS26355 | -
3-hydroxyisobutyrate dehydrogenase | 3-hydroxy-2-methylpropanoate + NAD+ → H+ + (S)-Methylmalonate semialdehyde + NADH | cytoplasm | 1.1.1.31 | - | -
(S)-Methylmalonate semialdehyde:NAD+ oxidoreductase (CoA-propanoylating) | CoA + (S)-Methylmalonate semialdehyde + NAD+ → CO2 + NADH + Propanoyl-CoA | cytoplasm | 1.2.1.27 | - | -
(S)-2-methylbutanoyl-CoA:oxygen 2,3-oxidoreductase | 2 2-methylbutanoyl-CoA(4-) + O2 → 2 2-methylcrotonoyl-CoA(4-) + 2 H2O | cytoplasm | 1.3.8.1 | A214_RS21305 or A214_RS18345 or A214_RS19920 or A214_RS22515 or A214_RS15855 or WP_003114543.1 or A214_RS10745 or A214_RS07820 or A214_RS21065 or A214_RS16345 | -
(2S)-alpha-Leucine 2,3-aminomutase | L-leucine ⇌ (3R)-beta-Leucine | cytoplasm | - | A214_RS01200 | -
dihydroxy-acid dehydratase (2,3-dihydroxy-3-methylbutanoate) | (R)-2,3-Dihydroxy-3-methylbutanoate → 3-methyl-2-oxobutanoate + H2O | cytoplasm | 4.2.1.9 | 1193501.3.1216.peg | -
(2R,3S)-3-methylmalate:NAD+ oxidoreductase | D-erythro-3-Methylmalate + NAD+ → 2-Oxobutanoate + CO2 + NADH | cytoplasm | - | 1193501.3.5303.peg | -
3-isopropylmalate dehydrogenase (EC 1.1.1.85) | 3-Carboxy-2-hydroxy-4-methylpentanoate + NAD+ ⇌ 3-Carboxy-4-methyl-2-oxopentanoate + H+ + NADH | cytoplasm | 1.1.1.85 | 1193501.3.5303.peg | -
2-Oxo-4-methyl-3-carboxypentanoate decarboxylation | 3-Carboxy-4-methyl-2-oxopentanoate + H+ → 4-methyl-2-oxopentanoate + CO2 | cytoplasm | 1.1.1.85 | - | -
3-isopropylmalate dehydratase | 3-Carboxy-2-hydroxy-4-methylpentanoate ⇌ 2-Isopropylmaleate + H2O | cytoplasm | 4.2.1.33 | 1193501.3.5305_16.peg or 1193501.3.5306_15.peg | -
2-isopropylmalate hydratase | 2-Isopropylmaleate + H2O ⇌ 3-Carboxy-3-hydroxy-4-methylpentanoate | cytoplasm | 4.2.1.33 | 1193501.3.5305_16.peg or 1193501.3.5306_15.peg | -
L-leucine:NAD+ oxidoreductase(deaminating) irreversible | H2O + L-leucine + NAD+ → 4-methyl-2-oxopentanoate + H+ + NADH + Ammonium | cytoplasm | - | 1193501.3.5600.peg | -
ile-L[c]:nad[c]+ oxidoreductase(deaminating) irreversible | H2O + L-isoleucine + NAD+ → 3-methyl-2-oxopentanoate + H+ + NADH + Ammonium | cytoplasm | - | 1193501.3.5600.peg | -
2-Methylacetyl-CoA thiolase | 2-methylacetoacetyl-CoA(4-) + CoA → Acetyl-CoA + Propanoyl-CoA | cytoplasm | 2.3.1.16 | A214_RS28145 or A214_RS23200 or A214_RS18275 or A214_RS08810 or A214_RS21070 or A214_RS25875 or A214_RS23575 or A214_RS16885 or WP_003113978.1 | -
(2R,3S)-2-methylmalyl-CoA hydro-lyase (2-methylfumaryl-CoA-forming) | L-erythro-3-Methylmalyl-CoA ⇌ H2O + H+ + Mesaconyl-CoA | cytoplasm | - | A214_RS07815 or WP_016562186.1 or WP_003104155.1 or WP_003124891.1 or WP_003114421.1 or WP_003087972.1 or A214_RS06745 or A214_RS22250 or WP_017149251.1 or A214_RS22695 or A214_RS25735 or A214_RS11285 or WP_003085498.1 or WP_003086299.1 or WP_003087759.1 or WP_003101155.1 or WP_003086719.1 or A214_RS23580 or A214_RS14450 or WP_003119850.1 or WP_003116159.1 or WP_003114169.1 | -
methylmalonate-semialdehyde dehydrogenase (malonic semialdehyde) | CoA + 3-oxopropanoate + NAD+ → Acetyl-CoA + CO2 + NADH | cytoplasm | 1.2.1.27 | A214_RS26355 or A214_RS11910 or A214_RS04125 or A214_RS03460 | -
3-oxoacid CoA-transferase (Succinyl-CoA: acetoacetate) | Acetoacetate + Succinyl-CoA → Acetoacetyl-CoA + Succinate | cytoplasm | 2.8.3.5 | - | -
L-Valine carboxy-lyase | H+ + L-valine ⇌ CO2 + Isobutylamine | cytoplasm | - | A214_RS14985 or WP_003159884.1 or WP_017148939.1 | -